GCF_001422865 (apachecolab/GEM-Generation-Pipeline): Transport, Inner Membrane (part 1 of 2)
Organism: an organism or community that the file does not name
182 reactions and 96 genes.
The model file names no subsystems; reactions are grouped by the subsystem or pathway that their identifiers have in BiGG, VMH, KEGG or MetaCyc, so a group may be only a fragment of its pathway.

1. 1,2 diacylglycerol transport via flipping (periplasm to cytoplasm, n-C12:0)
   1,2-Diacyl-sn-glycerol (didodecanoyl, n-C12:0) [periplasm] => 1,2-Diacyl-sn-glycerol (didodecanoyl, n-C12:0) [cytosol]

2. 1,2 diacylglycerol transport via flipping (periplasm to cytoplasm, n-C14:0)
   1,2-Diacyl-sn-glycerol (ditetradecanoyl, n-C14:0) [periplasm] => 1,2-Diacyl-sn-glycerol (ditetradecanoyl, n-C14:0) [cytosol]

3. 1,2 diacylglycerol transport via flipping (periplasm to cytoplasm, n-C14:1)
   1,2-Diacyl-sn-glycerol (ditetradec-7-enoyl, n-C14:1) [periplasm] => 1,2-Diacyl-sn-glycerol (ditetradec-7-enoyl, n-C14:1) [cytosol]

4. 1,2 diacylglycerol transport via flipping (periplasm to cytoplasm, n-C16:0)
   1,2-Diacyl-sn-glycerol (dihexadecanoyl, n-C16:0) [periplasm] => 1,2-Diacyl-sn-glycerol (dihexadecanoyl, n-C16:0) [cytosol]

5. 1,2 diacylglycerol transport via flipping (periplasm to cytoplasm, n-C16:1)
   1,2-Diacyl-sn-glycerol (dihexadec-9-enoyl, n-C16:1) [periplasm] => 1,2-Diacyl-sn-glycerol (dihexadec-9-enoyl, n-C16:1) [cytosol]

6. 1,2 diacylglycerol transport via flipping (periplasm to cytoplasm, n-C18:0)
   1,2-Diacyl-sn-glycerol (dioctadecanoyl, n-C18:0) [periplasm] => 1,2-Diacyl-sn-glycerol (dioctadecanoyl, n-C18:0) [cytosol]

7. 1,2 diacylglycerol transport via flipping (periplasm to cytoplasm, n-C18:1)
   1,2-Diacyl-sn-glycerol (dioctadec-11-enoyl, n-C18:1) [periplasm] => 1,2-Diacyl-sn-glycerol (dioctadec-11-enoyl, n-C18:1) [cytosol]

8. 2 5 diketo D gluconate transport via proton symport  reversible  periplasm
   2,5-diketo-D-gluconate [periplasm] + H+ [periplasm] => 2,5-diketo-D-gluconate [cytosol] + H+ [cytosol]

9. 2-Acyl-sn-glycero-3-phosphatidate (n-C14:1) transporter via facilitated diffusion (periplasm)
   2-tetradec-7-enoyl-sn-glycerol 3-phosphate [periplasm] => 2-tetradec-7-enoyl-sn-glycerol 3-phosphate [cytosol]

10. 2-Acyl-sn-glycero-3-phosphatidate (n-C16:1) transporter via facilitated diffusion (periplasm)
   2-hexadec-9-enoyl-sn-glycerol 3-phosphate [periplasm] => 2-hexadec-9-enoyl-sn-glycerol 3-phosphate [cytosol]

11. 2-Acyl-sn-glycero-3-phosphoethanolamine (n-C12:0) transporter via facilitated diffusion (periplasm)
   2-Acyl-sn-glycero-3-phosphoethanolamine (n-C12:0) [periplasm] => 2-Acyl-sn-glycero-3-phosphoethanolamine (n-C12:0) [cytosol]

12. 2-Acyl-sn-glycero-3-phosphoethanolamine (n-C14:1) transporter via facilitated diffusion (periplasm)
   2-Acyl-sn-glycero-3-phosphoethanolamine (n-C14:1) [periplasm] => 2-Acyl-sn-glycero-3-phosphoethanolamine (n-C14:1) [cytosol]

13. 2-Acyl-sn-glycero-3-phosphoethanolamine (n-C16:1) transporter via facilitated diffusion (periplasm)
   2-Acyl-sn-glycero-3-phosphoethanolamine (n-C16:1) [periplasm] => 2-Acyl-sn-glycero-3-phosphoethanolamine (n-C16:1) [cytosol]

14. 2-Acyl-sn-glycero-3-phosphoglycerol (n-C12:0) transporter via facilitated diffusion (periplasm)
   2-Acyl-sn-glycero-3-phosphoglycerol (n-C12:0) [periplasm] => 2-Acyl-sn-glycero-3-phosphoglycerol (n-C12:0) [cytosol]

15. 2-Acyl-sn-glycero-3-phosphoglycerol (n-C14:0) transporter via facilitated diffusion (periplasm)
   2-Acyl-sn-glycero-3-phosphoglycerol (n-C14:0) [periplasm] => 2-Acyl-sn-glycero-3-phosphoglycerol (n-C14:0) [cytosol]

16. 2-Acyl-sn-glycero-3-phosphoglycerol (n-C14:1) transporter via facilitated diffusion (periplasm)
   2-Acyl-sn-glycero-3-phosphoglycerol (n-C14:1) [periplasm] => 2-Acyl-sn-glycero-3-phosphoglycerol (n-C14:1) [cytosol]

17. 2-Acyl-sn-glycero-3-phosphoglycerol (n-C16:0) transporter via facilitated diffusion (periplasm)
   2-Acyl-sn-glycero-3-phosphoglycerol (n-C16:0) [periplasm] => 2-Acyl-sn-glycero-3-phosphoglycerol (n-C16:0) [cytosol]

18. 2-Acyl-sn-glycero-3-phosphoglycerol (n-C16:1) transporter via facilitated diffusion (periplasm)
   2-Acyl-sn-glycero-3-phosphoglycerol (n-C16:1) [periplasm] => 2-Acyl-sn-glycero-3-phosphoglycerol (n-C16:1) [cytosol]

19. 2-Acyl-sn-glycero-3-phosphoglycerol (n-C18:0) transporter via facilitated diffusion (periplasm)
   2-Acyl-sn-glycero-3-phosphoglycerol (n-C18:0) [periplasm] => 2-Acyl-sn-glycero-3-phosphoglycerol (n-C18:0) [cytosol]

20. 2-Acyl-sn-glycero-3-phosphoglycerol (n-C18:1) transporter via facilitated diffusion (periplasm)
   2-Acyl-sn-glycero-3-phosphoglycerol (n-C18:1) [periplasm] => 2-Acyl-sn-glycero-3-phosphoglycerol (n-C18:1) [cytosol]

21. 4 Oxopentanoate transport via Na symport
   4 Oxopentanoate [periplasm] + Sodium [periplasm] => 4 Oxopentanoate [cytosol] + Sodium [cytosol]

22. Acetaldehyde reversible transport (periplasm)
   Acetaldehyde [periplasm] <=> Acetaldehyde [cytosol]
   Genes: none (spontaneous)

23. Citrate transport via sodium symport  periplasm
   Cis-Aconitate [periplasm] + Sodium [periplasm] => Cis-Aconitate [cytosol] + Sodium [cytosol]
   Genes: WP_056577596.1 and WP_082480852.1

24. Cisaconitate transport periplasm
   Cis-Aconitate [periplasm] => Cis-Aconitate [cytosol]
   Genes: WP_056577596.1 and WP_082480852.1

25. Adenine transport via proton symport (reversible) (periplasm)
   Adenine [periplasm] + H+ [periplasm] => Adenine [cytosol] + H+ [cytosol]
   Genes: WP_056575544.1

26. D-alanyl-D-alanine (DalaDala) transport via ABC system (periplasm)
   D-Alanyl-D-alanine [periplasm] + ATP [cytosol] + H2O [cytosol] => ADP [cytosol] + D-Alanyl-D-alanine [cytosol] + H+ [cytosol] + Phosphate [cytosol]
   Genes: WP_235497405.1 or (WP_055967092.1 and WP_235497436.1) or (WP_055967092.1 and WP_235497437.1) or (WP_235497435.1 and WP_235497436.1)

27. Arsenite transporter via sodium antiport (periplasm)
   Arsenite [cytosol] + Sodium [periplasm] => Arsenite [periplasm] + Sodium [cytosol]
   Genes: WP_056574194.1

28. L-aspartate transport via ABC system (periplasm), EC 3.6.3.21
   L-Aspartate [periplasm] + ATP [cytosol] + H2O [cytosol] => ADP [cytosol] + L-Aspartate [cytosol] + H+ [cytosol] + Phosphate [cytosol]
   Genes: WP_056576978.1 or WP_156366949.1 or (WP_056576978.1 and WP_156366949.1)

29. L-aspartate uptake via facillitated diffusion
   L-Aspartate [periplasm] <=> L-Aspartate [cytosol]

30. Butanesulfonate transport via ABC system (periplasm)
   ATP [cytosol] + Butanesulfonate [periplasm] + H2O [cytosol] => ADP [cytosol] + Butanesulfonate [cytosol] + H+ [cytosol] + Phosphate [cytosol]
   Genes: WP_055964887.1 or WP_055968076.1

31. Benzyl alcohol transport in via proton symport (periplasm)
   Benzyl alcohol [periplasm] + H+ [periplasm] => Benzyl alcohol [cytosol] + H+ [cytosol]

32. Benzoate transport in via proton symport (periplasm)
   Benzoate [periplasm] + H+ [periplasm] => Benzoate [cytosol] + H+ [cytosol]
   Genes: WP_056573658.1

33. Cadmium (Cd+2) transport out via proton antiport (periplasm)
   Cadmium [cytosol] + H+ [periplasm] + Potassium [periplasm] => Cadmium [periplasm] + H+ [cytosol] + Potassium [cytosol]
   Genes: WP_235497407.1

34. L-Cysteinylglycine (Cys-Gly) transport via ABC system (periplasm)
   ATP [cytosol] + Cys Gly [periplasm] + H2O [cytosol] => ADP [cytosol] + Cys Gly [cytosol] + H+ [cytosol] + Phosphate [cytosol]
   Genes: (WP_055967092.1 and WP_235497436.1) or (WP_055967092.1 and WP_235497437.1) or (WP_235497435.1 and WP_235497436.1)

35. Chloramphenicol transport via diffusion  periplasm to cytosol
   Chloramphenicol [periplasm] => Chloramphenicol [cytosol]

36. CO2 transporter via diffusion (periplasm)
   CO2 [periplasm] <=> CO2 [cytosol]
   Genes: none (spontaneous)

37. Cobalt transport out via proton antiporter (periplasm)
   Co2+ [cytosol] + H+ [periplasm] + Potassium [periplasm] => Co2+ [periplasm] + H+ [cytosol] + Potassium [cytosol]
   Genes: WP_235497407.1

38. L-carnitine transport via ABC system (periplasm)
   ATP [cytosol] + L-Carnitine [periplasm] + H2O [cytosol] => ADP [cytosol] + L-Carnitine [cytosol] + H+ [cytosol] + Phosphate [cytosol]
   Genes: WP_055970425.1

39. Cretinine transport via proton symport  reversible  periplasm
   Creatinine [periplasm] + H+ [periplasm] => Creatinine [cytosol] + H+ [cytosol]

40. Copper transport via ABC system (periplasm), EC 3.6.3.4
   ATP [cytosol] + Copper [periplasm] + H2O [cytosol] => ADP [cytosol] + Copper [cytosol] + H+ [cytosol] + Phosphate [cytosol]
   Genes: WP_055967214.1 and WP_055968532.1 and WP_056576825.1

41. Cyanate transport via proton symport  periplasm
   Hydrogen cyanide [periplasm] + H+ [periplasm] => Hydrogen cyanide [cytosol] + H+ [cytosol]
   Genes: WP_056576015.1

42. Co transport via diffusion (periplasm to cytosol)
   Carbon monoxide [periplasm] <=> Carbon monoxide [cytosol]
   Genes: none (spontaneous)

43. D-alanine transport via ABC peptide transporter
   D-Alanine [periplasm] + ATP [cytosol] + H2O [cytosol] => ADP [cytosol] + D-Alanine [cytosol] + H+ [cytosol] + Phosphate [cytosol]
   Genes: WP_055961381.1 and WP_056574969.1 and WP_056575109.1

44. 1-deoxy-d-xyluose transport
   1-deoxy-D-xylulose [periplasm] + H+ [periplasm] => 1-deoxy-D-xylulose [cytosol] + H+ [cytosol]

45. Ethanolamine transport in via proton symport
   Ethanolamine [periplasm] + H+ [periplasm] => Ethanolamine [cytosol] + H+ [cytosol]
   Genes: WP_056574678.1

46. Ethanesulfonate transport via ABC system (periplasm)
   ATP [cytosol] + Ethanesulfonate [periplasm] + H2O [cytosol] => ADP [cytosol] + Ethanesulfonate [cytosol] + H+ [cytosol] + Phosphate [cytosol]
   Genes: WP_055964887.1 or WP_055968076.1

47. Ethanol reversible transport via diffusion (periplasm)
   Ethanol [periplasm] <=> Ethanol [cytosol]
   Genes: none (spontaneous)

48. Iron (III) transport via ABC system (GTP) (periplasm)
   Iron (Fe3+) [periplasm] + GTP [cytosol] + H2O [cytosol] => Iron (Fe3+) [cytosol] + GDP [cytosol] + H+ [cytosol] + Phosphate [cytosol]
   Genes: WP_055968413.1

49. Enterochelin transport2 via ABC system periplasm
   ATP [cytosol] + Enterochelin [cytosol] + H2O [cytosol] => ADP [cytosol] + Enterochelin [periplasm] + H+ [cytosol] + Phosphate [cytosol]
   Genes: WP_056576870.1

50. Enterochelin transport (secretion)
   Enterochelin [cytosol] + H+ [periplasm] => Enterochelin [periplasm] + H+ [cytosol]
   Genes: WP_200914439.1

51. Sn-glycerol-3-phosphocholine transport via ABC system (periplasm)
   ATP [cytosol] + Sn-Glycero-3-phosphocholine [periplasm] + H2O [cytosol] => ADP [cytosol] + Sn-Glycero-3-phosphocholine [cytosol] + H+ [cytosol] + Phosphate [cytosol]
   Genes: WP_082480679.1

52. Sn-glycerol-3-phosphoethanolamine transport via ABC system (periplasm)
   ATP [cytosol] + Sn-Glycero-3-phosphoethanolamine [periplasm] + H2O [cytosol] => ADP [cytosol] + Sn-Glycero-3-phosphoethanolamine [cytosol] + H+ [cytosol] + Phosphate [cytosol]
   Genes: WP_082480679.1

53. Sn-glycerol-3-phosphoglycerol transport via ABC system (periplasm)
   ATP [cytosol] + Glycerophosphoglycerol [periplasm] + H2O [cytosol] => ADP [cytosol] + Glycerophosphoglycerol [cytosol] + H+ [cytosol] + Phosphate [cytosol]
   Genes: WP_082480679.1

54. D-galactose transport via ABC system (periplasm), EC 3.6.3.17
   ATP [cytosol] + D-Galactose [periplasm] + H2O [cytosol] => ADP [cytosol] + D-Galactose [cytosol] + H+ [cytosol] + Phosphate [cytosol]
   Genes: WP_055969276.1 or WP_082480314.1 or (WP_082480587.1 and WP_200914451.1) or (WP_056552025.1 and WP_056574978.1 and WP_200914451.1) or (WP_056552025.1 and WP_056574978.1 and WP_082480587.1 and WP_200914451.1)

55. D-gluconate transport via proton symport, reversible (periplasm)
   D-Gluconate [periplasm] + H+ [periplasm] => D-Gluconate [cytosol] + H+ [cytosol]
   Genes: WP_055968568.1

56. D-glucose transport via ABC system (periplasm), EC 3.6.3.17
   ATP [cytosol] + D-Glucose [periplasm] + H2O [cytosol] => ADP [cytosol] + D-Glucose [cytosol] + H+ [cytosol] + Phosphate [cytosol]
   Genes: WP_055969276.1 or WP_082480314.1

57. L-glutamine transport via ABC system (periplasm), EC 3.6.3.21
   ATP [cytosol] + L-Glutamine [periplasm] + H2O [cytosol] => ADP [cytosol] + L-Glutamine [cytosol] + H+ [cytosol] + Phosphate [cytosol]
   Genes: WP_055969713.1 or WP_156366949.1 or (WP_056575286.1 and WP_235497446.1)

58. L-glutamate transport via ABC system (periplasm), EC 3.6.3.21
   ATP [cytosol] + L-Glutamate [periplasm] + H2O [cytosol] => ADP [cytosol] + L-Glutamate [cytosol] + H+ [cytosol] + Phosphate [cytosol]
   Genes: WP_056576978.1 or WP_156366949.1 or (WP_056576978.1 and WP_156366949.1)

59. Sn-Glycerol 3-phosphate transport via ABC system (periplasm), EC 3.6.3.20
   ATP [cytosol] + Glycerol 3-phosphate [periplasm] + H2O [cytosol] => ADP [cytosol] + Glycerol 3-phosphate [cytosol] + H+ [cytosol] + Phosphate [cytosol]
   Genes: WP_082480679.1

60. Glycerol transport via channel (periplasm)
   Glycerol [cytosol] <=> Glycerol [periplasm]
   Genes: none (spontaneous)

61. Glycine transport via facillitated diffusion
   Glycine [cytosol] <=> Glycine [periplasm]

62. H2O transport via diffusion (periplasm)
   H2O [periplasm] <=> H2O [cytosol]
   Genes: WP_056576107.1 (can also be spontaneous)

63. L-histidine transport via ABC system (periplasm), EC 3.6.3.21
   ATP [cytosol] + H2O [cytosol] + L-Histidine [periplasm] => ADP [cytosol] + H+ [cytosol] + L-Histidine [cytosol] + Phosphate [cytosol]
   Genes: (WP_056576978.1 and WP_156366949.1) or (WP_055965865.1 and WP_055965867.1 and WP_055965869.1 and WP_055965870.1 and WP_055965872.1)

64. H+/K+ gastric/non-gastric P-ATPase and ABC ATPase (periplasm), EC 3.6.3.10, 3.6.3.12
   ATP [cytosol] + H2O [cytosol] + Potassium [periplasm] => ADP [cytosol] + H+ [periplasm] + Potassium [cytosol] + Phosphate [cytosol]
   Genes: WP_056575701.1

65. Citrate transport via sodium symport  periplasm
   Isocitrate [periplasm] + Sodium [periplasm] => Isocitrate [cytosol] + Sodium [cytosol]
   Genes: WP_056577596.1 and WP_082480852.1

66. Isocitrate transport periplasm
   Isocitrate [periplasm] => Isocitrate [cytosol]
   Genes: WP_056577596.1 and WP_082480852.1

67. Indole transport via proton symport, irreversible (periplasm)
   H+ [periplasm] + Indole [periplasm] => H+ [cytosol] + Indole [cytosol]

68. Isethionate transport via ABC system (periplasm)
   ATP [cytosol] + H2O [cytosol] + Isethionic acid [periplasm] => ADP [cytosol] + H+ [cytosol] + Isethionic acid [cytosol] + Phosphate [cytosol]
   Genes: WP_055964887.1 or WP_055968076.1

69. Lactose transport via proton aniport (periplasm)
   H+ [periplasm] + Lactose [cytosol] => H+ [cytosol] + Lactose [periplasm]
   Genes: WP_056574632.1

70. L-leucine transport via ABC system (periplasm)
   ATP [cytosol] + H2O [cytosol] + L-Leucine [periplasm] => ADP [cytosol] + H+ [cytosol] + L-Leucine [cytosol] + Phosphate [cytosol]
   Genes: (WP_055961381.1 and WP_055961384.1) or (WP_056576978.1 and WP_156366949.1) or (WP_055961381.1 and WP_055961384.1 and WP_056575109.1) or (WP_055961381.1 and WP_056574969.1 and WP_056575109.1) or (WP_055961381.1 and WP_055961384.1 and WP_056574969.1 and WP_056575109.1) or (WP_055965865.1 and WP_055965867.1 and WP_055965869.1 and WP_055965870.1 and WP_055965872.1)

71. Maltohexaose transport via ABC system (periplasm)
   ATP [cytosol] + H2O [cytosol] + Maltohexaose [periplasm] => ADP [cytosol] + H+ [cytosol] + Maltohexaose [cytosol] + Phosphate [cytosol]
   Genes: WP_055964887.1

72. Maltose transport via ABC system (periplasm), EC 3.6.3.19
   ATP [cytosol] + H2O [cytosol] + Maltose [periplasm] => ADP [cytosol] + H+ [cytosol] + Maltose [cytosol] + Phosphate [cytosol]
   Genes: WP_055964887.1

73. Cytosine transport in via proton symport  periplasm
   5-Methylcytosine [periplasm] + H+ [periplasm] => 5-Methylcytosine [cytosol] + H+ [cytosol]

74. Methanol reversible transport via diffusion (periplasm)
   Methanol [periplasm] <=> Methanol [cytosol]
   Genes: none (spontaneous)

75. L-methionine transport via ABC system (periplasm)
   ATP [cytosol] + H2O [cytosol] + L-Methionine [periplasm] => ADP [cytosol] + H+ [cytosol] + L-Methionine [cytosol] + Phosphate [cytosol]
   Genes: WP_056573527.1 or (WP_056576978.1 and WP_156366949.1)

76. Manganese (Mn+2) transport in via proton symport (periplasm)
   H+ [periplasm] + Manganese [periplasm] => H+ [cytosol] + Manganese [cytosol]
   Genes: WP_056573286.1

77. Passive diffusion
   M-Xylene [periplasm] <=> M-Xylene [cytosol]

78. Ammonia transport out via proton antiport
   H+ [periplasm] + Ammonium [cytosol] => H+ [cytosol] + Ammonium [periplasm]
   Genes: WP_055961225.1

79. Nickel transport out via antiport (periplasm)
   H+ [periplasm] + Potassium [periplasm] + Nickel [cytosol] => H+ [cytosol] + Potassium [cytosol] + Nickel [periplasm]
   Genes: WP_235497407.1

80. Ornithine transport via ABC system (periplasm), EC 3.6.3.21
   ATP [cytosol] + H2O [cytosol] + Ornithine [periplasm] => ADP [cytosol] + H+ [cytosol] + Ornithine [cytosol] + Phosphate [cytosol]
   Genes: WP_056575286.1

81. Oxalate:Formate antiporter (periplasm)
   Formate [cytosol] + Oxalate [periplasm] <=> Formate [periplasm] + Oxalate [cytosol]
   Genes: WP_056574231.1

82. Phosphatidate transport via ABC system (n-C12:0, periplasm)
   ATP [cytosol] + H2O [cytosol] + 1,2-didodecanoyl-sn-glycerol 3-phosphate [cytosol] => ADP [cytosol] + H+ [cytosol] + 1,2-didodecanoyl-sn-glycerol 3-phosphate [periplasm] + Phosphate [cytosol]
   Genes: WP_056555813.1 or WP_056576870.1 or WP_235497744.1

83. Phosphatidate transport via ABC system (n-C14:0, periplasm)
   ATP [cytosol] + H2O [cytosol] + 1,2-ditetradecanoyl-sn-glycerol 3-phosphate [cytosol] => ADP [cytosol] + H+ [cytosol] + 1,2-ditetradecanoyl-sn-glycerol 3-phosphate [periplasm] + Phosphate [cytosol]
   Genes: WP_056576870.1 or WP_235497744.1

84. Phosphatidate transport via ABC system (n-C14:1, periplasm)
   ATP [cytosol] + H2O [cytosol] + 1,2-ditetradec-7-enoyl-sn-glycerol 3-phosphate [cytosol] => ADP [cytosol] + H+ [cytosol] + 1,2-ditetradec-7-enoyl-sn-glycerol 3-phosphate [periplasm] + Phosphate [cytosol]
   Genes: WP_056576870.1 or WP_235497744.1

85. Phosphatidate transport via ABC system (n-C16:0, periplasm)
   ATP [cytosol] + H2O [cytosol] + 1,2-dihexadecanoyl-sn-glycerol 3-phosphate [cytosol] => ADP [cytosol] + H+ [cytosol] + 1,2-dihexadecanoyl-sn-glycerol 3-phosphate [periplasm] + Phosphate [cytosol]
   Genes: WP_056555813.1 or WP_056576870.1 or WP_235497744.1

86. Phosphatidate transport via ABC system (n-C16:1, periplasm)
   ATP [cytosol] + H2O [cytosol] + 1,2-dihexadec-9-enoyl-sn-glycerol 3-phosphate [cytosol] => ADP [cytosol] + H+ [cytosol] + 1,2-dihexadec-9-enoyl-sn-glycerol 3-phosphate [periplasm] + Phosphate [cytosol]
   Genes: WP_056555813.1 or WP_056576870.1 or WP_235497744.1

87. Phosphatidate transport via ABC system (n-C18:0, periplasm)
   ATP [cytosol] + H2O [cytosol] + 1,2-dioctadecanoyl-sn-glycerol 3-phosphate [cytosol] => ADP [cytosol] + H+ [cytosol] + 1,2-dioctadecanoyl-sn-glycerol 3-phosphate [periplasm] + Phosphate [cytosol]
   Genes: WP_056555813.1 or WP_056576870.1 or WP_235497744.1

88. Phosphatidate transport via ABC system (n-C18:1, periplasm)
   ATP [cytosol] + H2O [cytosol] + 1,2-dioctadec-11-enoyl-sn-glycerol 3-phosphate [cytosol] => ADP [cytosol] + H+ [cytosol] + 1,2-dioctadec-11-enoyl-sn-glycerol 3-phosphate [periplasm] + Phosphate [cytosol]
   Genes: WP_056555813.1 or WP_056576870.1 or WP_235497744.1

89. Phosphatidylethanolamine transport via ABC system (n-C12:0, periplasm)
   ATP [cytosol] + H2O [cytosol] + Phosphatidylethanolamine (didodecanoyl, n-C12:0) [cytosol] => ADP [cytosol] + H+ [cytosol] + Phosphatidylethanolamine (didodecanoyl, n-C12:0) [periplasm] + Phosphate [cytosol]
   Genes: WP_056555813.1 or WP_056576870.1 or WP_235497744.1

90. Phosphatidylethanolamine transport via ABC system (n-C14:1, periplasm)
   ATP [cytosol] + H2O [cytosol] + Phosphatidylethanolamine (ditetradec-7-enoyl, n-C14:1) [cytosol] => ADP [cytosol] + H+ [cytosol] + Phosphatidylethanolamine (ditetradec-7-enoyl, n-C14:1) [periplasm] + Phosphate [cytosol]
   Genes: WP_056555813.1 or WP_056576870.1 or WP_235497744.1

91. Phosphatidylethanolamine transport via ABC system (n-C16:1, periplasm)
   ATP [cytosol] + H2O [cytosol] + Phosphatidylethanolamine (dihexadec-9enoyl, n-C16:1) [cytosol] => ADP [cytosol] + H+ [cytosol] + Phosphatidylethanolamine (dihexadec-9enoyl, n-C16:1) [periplasm] + Phosphate [cytosol]
   Genes: WP_056555813.1 or WP_056576870.1 or WP_235497744.1

92. Phosphatidylglycerol transport via ABC system (n-C12:0, periplasm)
   ATP [cytosol] + H2O [cytosol] + Phosphatidylglycerol (didodecanoyl, n-C12:0) [cytosol] => ADP [cytosol] + H+ [cytosol] + Phosphatidylglycerol (didodecanoyl, n-C12:0) [periplasm] + Phosphate [cytosol]
   Genes: WP_056555813.1 or WP_056576870.1 or WP_235497744.1

93. Phosphatidylglycerol transport via ABC system (n-C14:0, periplasm)
   ATP [cytosol] + H2O [cytosol] + Phosphatidylglycerol (ditetradecanoyl, n-C14:0) [cytosol] => ADP [cytosol] + H+ [cytosol] + Phosphatidylglycerol (ditetradecanoyl, n-C14:0) [periplasm] + Phosphate [cytosol]
   Genes: WP_056555813.1 or WP_056576870.1 or WP_235497744.1